bin2.fa_assembly.RAST.mdl (vicru93/Community-scale-metabolic-modelling-in-AD): Porphyrin and chlorophyll metabolism
Organism: an organism or community that the file does not name
19 reactions and 11 genes.
The model file names no subsystems; reactions are grouped by the subsystem or pathway that their identifiers have in BiGG, VMH, KEGG or MetaCyc, so a group may be only a fragment of its pathway.

reaction | equation | compartment | EC | gene rule | PMID
5-aminolevulinate hydro-lyase (adding 5-aminolevulinate and cyclizing; porphobilinogen-forming) | 2 5-Aminolevulinate → 2 H2O + H+ + Porphobilinogen | cytosol | 4.2.1.24 | bin2.fa_assembly.RAST.CDS.385 and bin2.fa_assembly.RAST.CDS.385_mRNA | -
porphobilinogen:(4-[2-carboxyethyl]-3-[carboxymethyl]pyrrol-2-yl)methyltransferase (hydrolysing) | H2O + 4 Porphobilinogen → 4 NH3 + Hydroxymethylbilane | cytosol | 2.5.1.61, 4.3.1.8 | bin2.fa_assembly.RAST.CDS.382_mRNA and bin2.fa_assembly.RAST.CDS.382 | -
Hydroxymethylbilane hydro-lyase(cyclizing) | Hydroxymethylbilane ⇌ H2O + UroporphyrinogenIII | cytosol | 4.2.1.75 | bin2.fa_assembly.RAST.CDS.383 | -
Uroporphyrinogen-III carboxy-lyase | 4 H+ + UroporphyrinogenIII → 4 CO2 + CoproporphyrinogenIII | cytosol | 4.1.1.37 | - | -
coproporphyrinogen-III:S-adenosyl-L-methionine oxidoreductase(decarboxylating) | CoproporphyrinogenIII + 2 S-Adenosyl-L-methionine → 2 CO2 + 2 L-Methionine + ProtoporphyrinogenIX + 2 5'-Deoxyadenosine | cytosol | 1.3.98.3, 1.3.99.22 | - | -
S-Adenosyl-L-methionine:uroporphyrin-III C-methyltransferase | NAD + Precorrin 2 ⇌ NADH + 2 H+ + Sirohydrochlorin | cytosol | 1.3.1.76 | bin2.fa_assembly.RAST.CDS.380 | -
S-Adenosyl-L-methionine:uroporphyrin-III C-methyltransferase | 2 H+ + Siroheme ⇌ Sirohydrochlorin + Fe2+ | cytosol | 4.99.1.4 | bin2.fa_assembly.RAST.CDS.380 | -
protoheme ferro-lyase (protoporphyrin-forming) | Protoporphyrin + Fe2+ → Heme + 2 H+ | cytosol | 4.99.1.1 | - | -
(S)-4-Amino-5-oxopentanoate 4,5-aminomutase | 5-Aminolevulinate ⇌ L-Glutamate1-semialdehyde | cytosol | 5.4.3.8 | bin2.fa_assembly.RAST.CDS.389_mRNA and bin2.fa_assembly.RAST.CDS.389 | -
cobyrinate:L-glutamine amido-ligase (ADP-forming) | 2 H2O + 2 ATP + 2 L-Glutamine + Cobyrinate → 2 ADP + 2 Phosphate + 2 L-Glutamate + 2 H+ + Cob(II)yrinate diamide | cytosol | 6.3.5.11 | bin2.fa_assembly.RAST.CDS.567 and bin2.fa_assembly.RAST.CDS.567_mRNA | -
rxn07588 | S-Adenosyl-L-methionine + Cobalt-precorrin 6B ⇌ S-Adenosyl-homocysteine + H+ + Cobalt-precorrin 7 | cytosol | 2.1.1.132, 2.1.1.- | bin2.fa_assembly.RAST.CDS.1910 | -
S-adenosyl-L-methionine:precorrin-7 C15-methyltransferase (C-12-decarboxylating) | S-Adenosyl-L-methionine + Cobalt-precorrin 7 → CO2 + S-Adenosyl-homocysteine + Cobalt-precorrin 8 | cytosol | 2.1.1.196 | bin2.fa_assembly.RAST.CDS.1910 | -
S-adenosyl-L-methionine:cobalt-precorrin-7 C5-methyltransferase | S-Adenosyl-L-methionine + Cobalt-precorrin 7 → S-Adenosyl-homocysteine + H+ + Cobalt-precorrin 8 | cytosol | 2.1.1.289 | bin2.fa_assembly.RAST.CDS.1910 | -
ATP:cobinamide Cobeta-adenosyltransferase | ATP + H+ + Cobinamide → Triphosphate + Adenosyl cobinamide | cytosol | 2.5.1.17 | - | -
Adenosyl cobinamide kinase | Adenosyl cobinamide + ATP → Adenosyl cobinamide phosphate + ADP + H+ | cytosol | 2.7.1.156 | - | -
Adenosyl cobinamide phosphate guanyltransferase | GTP + Adenosyl cobinamide phosphate → Adenosylcobinamide-GDP + PPi + H+ | cytosol | 2.7.7.62 | - | -
Adenosylcobalamin 5'-phosphate synthase | alpha-Ribazole + Adenosylcobinamide-GDP → H+ + GMP + Calomide | cytosol | 2.7.8.26 | - | -
Nicotinate-nucleotide:dimethylbenzimidazole phospho-D-ribosyltransferase | Nicotinate ribonucleotide + Dimethylbenzimidazole → H+ + Niacin + alpha-Ribazole 5'-phosphate | cytosol | 2.4.2.21 | - | -
alpha-ribazole 5-phosphate phosphatase | alpha-Ribazole 5'-phosphate + H2O → alpha-Ribazole + Phosphate | cytosol | 3.1.3.73 | - | -